ubiquinol-9 biosynthesis (prokaryotic) in an organism or community that the file does not name
Subsystem of AedesFastafaa_SEED_model (natJimenez/eukaryo_methods), a genome-scale metabolic model of an organism or community that the file does not name. It holds 4 reactions.
The model file names no subsystems; reactions are grouped by the subsystem or pathway that their identifiers have in BiGG, VMH, KEGG or MetaCyc, so a group may be only a fragment of its pathway.

1. RXN-9241, EC 1.14.3.-
   O2 + 2 H+ + 2-methoxy-6-(all-trans-nonaprenyl)phenol -> H2O + 2-methoxy-6-all trans-nonaprenyl-1,4-benzoquinol  (mitochondria_0)
   Genes: unknown gene

2. RXN-9242, EC 2.1.1.201
   S-Adenosyl-L-methionine + 2-methoxy-6-all trans-nonaprenyl-1,4-benzoquinol -> S-Adenosyl-homocysteine + H+ + 2-methoxy-3-methyl-6-all-trans-nonaprenyl-1,4-benzoquinol  (mitochondria_0)
   Genes: unknown gene

3. 3 Demethylubiquinone 9 3 O methyltransferase m0, EC 2.1.1.64
   S-Adenosyl-L-methionine + 3-demethylubiquinol-9 <-> S-Adenosyl-homocysteine + H+ + 2,3-dimethoxy-5-methyl-6-[(2E,6E,10E,14E,18E,22E,26E,30E)-3,7,11,15,19,23,27,31,35-nonamethylhexatriaconta-2,6,10,14,18,22,26,30,34-nonaen-1-yl]benzene-1,4-diol  (mitochondria_0)
   Genes: unknown gene

4. RXN-9243, EC 1.14.-.-
   NADH + O2 + H+ + 2-methoxy-3-methyl-6-all-trans-nonaprenyl-1,4-benzoquinol <-> H2O + NAD + 3-demethylubiquinol-9  (mitochondria_0)
   Genes: unknown gene